E. coli iJR904 (bioasp/meneco-pp): Glycerophospholipid metabolism (part 2 of 2)
Organism: an organism or community that the file does not name
202 reactions.
The model file names no subsystems; reactions are grouped by the subsystem or pathway that their identifiers have in BiGG, VMH, KEGG or MetaCyc, so a group may be only a fragment of its pathway.

- 2-Acyl-sn-glycero-3-phosphoglycerol (n-C14:0) + Phosphatidylglycerol (ditetradecanoyl, n-C14:0) => Glycerophosphoglycerol + Acyl phosphatidylglycerol (n-C14:0) in the cytosol. Lysophospholipase L2 (acyltransferase, 2-acyl-glycerophosphoglycerol, n-C14:0), no gene assigned.
- 2-tetradec-7-enoyl-sn-glycerol 3-phosphate + H2O => 2 H+ + Tetradecenoate (n-C14:1) + Glycerol 3-phosphate in the cytosol. Lysophospholipase L2 (2-acylglycerophosphotidate, n-C14:1) (EC 3.1.1.5), no gene assigned.
- 2-Acyl-sn-glycero-3-phosphoethanolamine (n-C14:1) + ATP C10H12N5O13P3 + Tetradecenoate (n-C14:1) => Diphosphate + AMP C10H12N5O7P + Phosphatidylethanolamine (ditetradec-7-enoyl, n-C14:1) in the cytosol. 2-acyl-glycerophospho-ethanolamine acyltransferase (n-C14:1), no gene assigned.
- 2-Acyl-sn-glycero-3-phosphoglycerol (n-C14:1) + ATP C10H12N5O13P3 + Tetradecenoate (n-C14:1) => Diphosphate + AMP C10H12N5O7P + Phosphatidylglycerol (ditetradec-7-enoyl, n-C14:1) in the cytosol. 2-acyl-glycerophospho-glycerol acyltransferase (n-C14:1), no gene assigned.
- 2-hexadec-9-enoyl-sn-glycerol 3-phosphate + H2O => 2 H+ + Hexadecenoate (n-C16:1) + Glycerol 3-phosphate in the cytosol. Lysophospholipase L2 (2-acylglycerophosphotidate, n-C16:1), no gene assigned.
- 2-Acyl-sn-glycero-3-phosphoethanolamine (n-C16:1) + ATP C10H12N5O13P3 + Hexadecenoate (n-C16:1) => Phosphatidylethanolamine (dihexadec-9enoyl, n-C16:1) + Diphosphate + AMP C10H12N5O7P in the cytosol. 2-acyl-glycerophospho-ethanolamine acyltransferase (n-C16:1), no gene assigned.
- 2-Acyl-sn-glycero-3-phosphoglycerol (n-C16:1) + ATP C10H12N5O13P3 + Hexadecenoate (n-C16:1) => Diphosphate + AMP C10H12N5O7P + Phosphatidylglycerol (dihexadec-9-enoyl, n-C16:1) in the cytosol. 2-acyl-glycerophospho-glycerol acyltransferase (n-C16:1), no gene assigned.
- 2-octadecanoyl-sn-glycerol 3-phosphate + H2O => 2 H+ + Octadecanoate (n-C18:0) + Glycerol 3-phosphate in the cytosol. Lysophospholipase L2 (2-acylglycerophosphotidate, n-C18:0) (EC 3.1.1.5), no gene assigned.
- 2-Acyl-sn-glycero-3-phosphoglycerol (n-C18:0) + ATP C10H12N5O13P3 + Octadecanoate (n-C18:0) => Phosphatidylglycerol (dioctadecanoyl, n-C18:0) + Diphosphate + AMP C10H12N5O7P in the cytosol. 2-acyl-glycerophospho-glycerol acyltransferase (n-C18:0), no gene assigned.
- 2-octadec-11-enoyl-sn-glycerol 3-phosphate + H2O => 2 H+ + Octadecenoate (n-C18:1) + Glycerol 3-phosphate in the cytosol. Lysophospholipase L2 (2-acylglycerophosphotidate, n-C18:1), no gene assigned.
- 2-Acyl-sn-glycero-3-phosphoethanolamine (n-C18:1) + ATP C10H12N5O13P3 + Octadecenoate (n-C18:1) => Phosphatidylethanolamine (dioctadec-11-enoyl, n-C18:1) + Diphosphate + AMP C10H12N5O7P in the cytosol. 2-acyl-glycerophospho-ethanolamine acyltransferase (n-C18:1), no gene assigned.
- 2-Acyl-sn-glycero-3-phosphoglycerol (n-C18:1) + ATP C10H12N5O13P3 + Octadecenoate (n-C18:1) => Diphosphate + Phosphatidylglycerol (dioctadec-11-enoyl, n-C18:1) + AMP C10H12N5O7P in the cytosol. 2-acyl-glycerophospho-glycerol acyltransferase (n-C18:1), no gene assigned.
- 2-Acyl-sn-glycero-3-phosphoethanolamine (n-C12:0) + H2O => Sn-Glycero-3-phosphoethanolamine + Dodecanoate (n-C12:0) + H+ in the cytosol. Lysophospholipase L2 (2-acylglycerophosphoethanolamine, n-C12:0), no gene assigned.
- 2-Acyl-sn-glycero-3-phosphoethanolamine (n-C14:1) + H2O => Sn-Glycero-3-phosphoethanolamine + H+ + Tetradecenoate (n-C14:1) in the cytosol. Lysophospholipase L2 (2-acylglycerophosphoethanolamine, n-C14:1), no gene assigned.
- 2-Acyl-sn-glycero-3-phosphoethanolamine (n-C16:0) + H2O => Sn-Glycero-3-phosphoethanolamine + H+ + Hexadecanoate (n-C16:0) in the cytosol. Lysophospholipase L2 (2-acylglycerophosphoethanolamine, n-C16:0) (EC 3.1.1.5), no gene assigned.
- 2-Acyl-sn-glycero-3-phosphoethanolamine (n-C16:0) + ATP C10H12N5O13P3 + Hexadecanoate (n-C16:0) => Phosphatidylethanolamine (dihexadecanoyl, n-C16:0) + Diphosphate + AMP C10H12N5O7P in the cytosol. 2-acyl-glycerophospho-ethanolamine acyltransferase (n-C16:0) (EC 2.3.1.40), no gene assigned.
- 2-Acyl-sn-glycero-3-phosphoglycerol (n-C16:0) + ATP C10H12N5O13P3 + Hexadecanoate (n-C16:0) => Phosphatidylglycerol (dihexadecanoyl, n-C16:0) + Diphosphate + AMP C10H12N5O7P in the cytosol. 2-acyl-glycerophospho-glycerol acyltransferase (n-C16:0), no gene assigned.
- 2-Acyl-sn-glycero-3-phosphoethanolamine (n-C16:1) + H2O => Sn-Glycero-3-phosphoethanolamine + H+ + Hexadecenoate (n-C16:1) in the cytosol. Lysophospholipase L2 (2-acylglycerophosphoethanolamine, n-C16:1), no gene assigned.
- 2-Acyl-sn-glycero-3-phosphoethanolamine (n-C18:0) + H2O => Sn-Glycero-3-phosphoethanolamine + H+ + Octadecanoate (n-C18:0) in the cytosol. Lysophospholipase L2 (2-acylglycerophosphoethanolamine, n-C18:0) (EC 3.1.1.5), no gene assigned.
- 2-Acyl-sn-glycero-3-phosphoethanolamine (n-C18:1) + H2O => Sn-Glycero-3-phosphoethanolamine + H+ + Octadecenoate (n-C18:1) in the cytosol. Lysophospholipase L2 (2-acylglycerophosphoethanolamine, n-C18:1), no gene assigned.
- 2-Acyl-sn-glycero-3-phosphoglycerol (n-C12:0) + H2O => Dodecanoate (n-C12:0) + H+ + Glycerophosphoglycerol in the cytosol. Lysophospholipase L2 (2-acylglycerophosphoglycerol, n-C12:0), no gene assigned.
- 2-Acyl-sn-glycero-3-phosphoglycerol (n-C14:0) + H2O => H+ + Glycerophosphoglycerol + Tetradecanoate (n-C14:0) in the cytosol. Lysophospholipase L2 (2-acylglycerophosphoglycerol, n-C14:0), no gene assigned.
- 2-Acyl-sn-glycero-3-phosphoglycerol (n-C14:1) + H2O => H+ + Glycerophosphoglycerol + Tetradecenoate (n-C14:1) in the cytosol. Lysophospholipase L2 (2-acylglycerophosphoglycerol, n-C14:1), no gene assigned.
- 2-Acyl-sn-glycero-3-phosphoglycerol (n-C16:0) + H2O => H+ + Glycerophosphoglycerol + Hexadecanoate (n-C16:0) in the cytosol. Lysophospholipase L2 (2-acylglycerophosphoglycerol, n-C16:0), no gene assigned.
- 2-Acyl-sn-glycero-3-phosphoglycerol (n-C16:1) + H2O => H+ + Hexadecenoate (n-C16:1) + Glycerophosphoglycerol in the cytosol. Lysophospholipase L2 (2-acylglycerophosphoglycerol, n-C16:1), no gene assigned.
- 2-Acyl-sn-glycero-3-phosphoglycerol (n-C18:0) + H2O => H+ + Octadecanoate (n-C18:0) + Glycerophosphoglycerol in the cytosol. Lysophospholipase L2 (2-acylglycerophosphoglycerol, n-C18:0), no gene assigned.
- 2-Acyl-sn-glycero-3-phosphoglycerol (n-C18:1) + H2O => H+ + Glycerophosphoglycerol + Octadecenoate (n-C18:1) in the cytosol. Lysophospholipase L2 (2-acylglycerophosphoglycerol, n-C18:1), no gene assigned.
- H2O + Phosphatidylglycerophosphate (didodecanoyl, n-C12:0) => Phosphatidylglycerol (didodecanoyl, n-C12:0) + Phosphate in the periplasm. Phosphatidylglycerol phosphate phosphatase (periplasm, n-C14:0) (EC 3.1.3.27), no gene assigned.
- 2 Phosphatidylglycerol (didodecanoyl, n-C12:0) <=> Glycerol + Cardiolipin (tetradodecanoyl, n-C12:0) in the periplasm. Cardiolipin synthase (periplasmic, n-C12:0), no gene assigned.
- Cardiolipin (tetradodecanoyl, n-C12:0) + H2O => Phosphatidylglycerol (didodecanoyl, n-C12:0) + 1,2-didodecanoyl-sn-glycerol 3-phosphate + H+ in the periplasm. Cardiolipin hydrolase (periplasm, n-C12:0), no gene assigned.
- H2O + 1,2-didodecanoyl-sn-glycerol 3-phosphate => 1,2-Diacyl-sn-glycerol (didodecanoyl, n-C12:0) + Phosphate in the periplasm. Phosphatidate phosphatase (periplasmic, n-C12:0), no gene assigned.
- H2O + 1,2-didodecanoyl-sn-glycerol 3-phosphate => Dodecanoate (n-C12:0) + 2-dodecanoyl-sn-glycerol 3-phosphate in the periplasm. Phospholipase A1 (phosphatidate, n-C12:0) (periplasm) (EC 3.1.1.32), no gene assigned.
- H2O + 1,2-didodecanoyl-sn-glycerol 3-phosphate => Dodecanoate (n-C12:0) + 1-dodecanoyl-sn-glycerol 3-phosphate + H+ in the periplasm. Phospholipase A2 (phosphatidate, n-C12:0) (periplasm) (EC 3.1.1.4), no gene assigned.
- 1-dodecanoyl-sn-glycerol 3-phosphate + H2O => Glycerol 3-phosphate + Dodecanoate (n-C12:0) + H+ in the periplasm. Lysophospholipase L1 (2-acylglycerophosphotidate, n-C12:0) (periplasm) (EC 3.1.1.5), no gene assigned.
- H2O + Phosphatidylglycerol (didodecanoyl, n-C12:0) => Dodecanoate (n-C12:0) + H+ + 2-Acyl-sn-glycero-3-phosphoglycerol (n-C12:0) in the periplasm. Phospholipase A1 (phosphatidylglycerol, n-C12:0) (periplasm), no gene assigned.
- H2O + Phosphatidylglycerol (didodecanoyl, n-C12:0) => 1-Acyl-sn-glycero-3-phosphoglycerol (n-C12:0) + Dodecanoate (n-C12:0) + H+ in the periplasm. Phospholipase A2 (phosphatidylglycerol, n-C12:0) (periplasm), no gene assigned.
- 1-Acyl-sn-glycero-3-phosphoglycerol (n-C12:0) + H2O => Dodecanoate (n-C12:0) + H+ + Glycerophosphoglycerol in the periplasm. Lysophospholipase L1 (2-acylglycerophosphoglycerol, n-C12:0) (periplasm), no gene assigned.
- Glycerophosphoglycerol + H2O => Glycerol 3-phosphate + Glycerol + H+ in the periplasm. Glycerophosphodiester phosphodiesterase (Glycerophosphoglycerol) (EC 3.1.4.46), no gene assigned.
- 2 Phosphatidylglycerol (ditetradecanoyl, n-C14:0) <=> Glycerol + Cardiolipin (tetratetradecanoyl, n-C14:0) in the periplasm. Cardiolipin synthase (periplasmic, n-C14:0), no gene assigned.
- Cardiolipin (tetratetradecanoyl, n-C14:0) + H2O => Phosphatidylglycerol (ditetradecanoyl, n-C14:0) + 1,2-ditetradecanoyl-sn-glycerol 3-phosphate + H+ in the periplasm. Cardiolipin hydrolase (periplasm, n-C14:0), no gene assigned.
- H2O + 1,2-ditetradecanoyl-sn-glycerol 3-phosphate => 1,2-Diacyl-sn-glycerol (ditetradecanoyl, n-C14:0) + Phosphate in the periplasm. Phosphatidate phosphatase (periplasmic, n-C14:0), no gene assigned.
- H2O + 1,2-ditetradecanoyl-sn-glycerol 3-phosphate => Tetradecanoate (n-C14:0) + 2-tetradecanoyl-sn-glycerol 3-phosphate in the periplasm. Phospholipase A1 (phosphatidate, n-C14:0) (periplasm) (EC 3.1.1.32), no gene assigned.
- H2O + Phosphatidylglycerol (ditetradecanoyl, n-C14:0) => 2-Acyl-sn-glycero-3-phosphoglycerol (n-C14:0) + Tetradecanoate (n-C14:0) + H+ in the periplasm. Phospholipase A1 (phosphatidylglycerol, n-C14:0) (periplasm), no gene assigned.
- H2O + Phosphatidylglycerol (ditetradecanoyl, n-C14:0) => Tetradecanoate (n-C14:0) + H+ + 1-Acyl-sn-glycero-3-phosphoglycerol (n-C14:0) in the periplasm. Phospholipase A2 (phosphatidylglycerol, n-C14:0) (periplasm), no gene assigned.
- 1-Acyl-sn-glycero-3-phosphoglycerol (n-C14:0) + H2O => Tetradecanoate (n-C14:0) + H+ + Glycerophosphoglycerol in the periplasm. Lysophospholipase L1 (2-acylglycerophosphoglycerol, n-C14:0) (periplasm), no gene assigned.
- 2 Phosphatidylglycerol (ditetradec-7-enoyl, n-C14:1) <=> Cardiolipin (tetratetradec-7-enoyl, n-C14:1) + Glycerol in the periplasm. Cardiolipin synthase (periplasmic, n-C14:1), no gene assigned.
- Cardiolipin (tetratetradec-7-enoyl, n-C14:1) + H2O => Phosphatidylglycerol (ditetradec-7-enoyl, n-C14:1) + 1,2-ditetradec-7-enoyl-sn-glycerol 3-phosphate + H+ in the periplasm. Cardiolipin hydrolase (periplasm, n-C14:1), no gene assigned.
- H2O + 1,2-ditetradec-7-enoyl-sn-glycerol 3-phosphate => Phosphate + 1,2-Diacyl-sn-glycerol (ditetradec-7-enoyl, n-C14:1) in the periplasm. Phosphatidate phosphatase (periplasmic, n-C14:1), no gene assigned.
- H2O + 1,2-ditetradec-7-enoyl-sn-glycerol 3-phosphate => 2-tetradec-7-enoyl-sn-glycerol 3-phosphate + Tetradecenoate (n-C14:1) in the periplasm. Phospholipase A1 (phosphatidate, n-C14:1) (periplasm) (EC 3.1.1.32), no gene assigned.
- H2O + 1,2-ditetradec-7-enoyl-sn-glycerol 3-phosphate => Tetradecenoate (n-C14:1) + 1-tetradec-7-enoyl-sn-glycerol 3-phosphate + H+ in the periplasm. Phospholipase A2 (phosphatidate, n-C14:1) (periplasm) (EC 3.1.1.4), no gene assigned.
- 1-tetradec-7-enoyl-sn-glycerol 3-phosphate + H2O => Glycerol 3-phosphate + Tetradecenoate (n-C14:1) + H+ in the periplasm. Lysophospholipase L1 (2-acylglycerophosphotidate, n-C14:1) (periplasm) (EC 3.1.1.5), no gene assigned.
- H2O + Phosphatidylglycerol (ditetradec-7-enoyl, n-C14:1) => 2-Acyl-sn-glycero-3-phosphoglycerol (n-C14:1) + Tetradecenoate (n-C14:1) + H+ in the periplasm. Phospholipase A1 (phosphatidylglycerol, n-C14:1) (periplasm), no gene assigned.
- H2O + Phosphatidylglycerol (ditetradec-7-enoyl, n-C14:1) => 1-Acyl-sn-glycero-3-phosphoglycerol (n-C14:1) + Tetradecenoate (n-C14:1) + H+ in the periplasm. Phospholipase A2 (phosphatidylglycerol, n-C14:1) (periplasm), no gene assigned.
- 1-Acyl-sn-glycero-3-phosphoglycerol (n-C14:1) + H2O => Tetradecenoate (n-C14:1) + H+ + Glycerophosphoglycerol in the periplasm. Lysophospholipase L1 (2-acylglycerophosphoglycerol, n-C14:1) (periplasm), no gene assigned.
- 2 Phosphatidylglycerol (dihexadecanoyl, n-C16:0) <=> Cardiolipin (tetrahexadecanoyl, n-C16:0) + Glycerol in the periplasm. Cardiolipin synthase (periplasmic, n-C16:0), no gene assigned.
- Cardiolipin (tetrahexadecanoyl, n-C16:0) + H2O => Phosphatidylglycerol (dihexadecanoyl, n-C16:0) + 1,2-dihexadecanoyl-sn-glycerol 3-phosphate + H+ in the periplasm. Cardiolipin hydrolase (periplasm, n-C16:0), no gene assigned.
- H2O + 1,2-dihexadecanoyl-sn-glycerol 3-phosphate => Phosphate + 1,2-Diacyl-sn-glycerol (dihexadecanoyl, n-C16:0) in the periplasm. Phosphatidate phosphatase (periplasmic, n-C16:0) (EC 3.1.3.4), no gene assigned.
- H2O + 1,2-dihexadecanoyl-sn-glycerol 3-phosphate => 2-hexadecanoyl-sn-glycerol 3-phosphate + Hexadecanoate (n-C16:0) in the periplasm. Phospholipase A1 (phosphatidate, n-C16:0) (periplasm) (EC 3.1.1.32), no gene assigned.
- H2O + 1,2-dihexadecanoyl-sn-glycerol 3-phosphate => 1-hexadecanoyl-sn-glycerol 3-phosphate + Hexadecanoate (n-C16:0) + H+ in the periplasm. Phospholipase A2 (phosphatidate, n-C16:0) (periplasm) (EC 3.1.1.4), no gene assigned.
- 1-hexadecanoyl-sn-glycerol 3-phosphate + H2O => Hexadecanoate (n-C16:0) + Glycerol 3-phosphate + H+ in the periplasm. Lysophospholipase L1 (2-acylglycerophosphotidate, n-C16:0) (periplasm) (EC 3.1.1.5), no gene assigned.
- Applipoprotein + Phosphatidylglycerol (dihexadecanoyl, n-C16:0) => Lipoprotein + 2-Acyl-sn-glycero-3-phosphoglycerol (n-C16:0) in the periplasm. Apolipoprotein N-acyltransferase (phosphatidylglycerol, periplasm), no gene assigned.
- H2O + Phosphatidylglycerol (dihexadecanoyl, n-C16:0) => Hexadecanoate (n-C16:0) + 1-Acyl-sn-glycero-3-phosphoglycerol (n-C16:0) + H+ in the periplasm. Phospholipase A2 (phosphatidylglycerol, n-C16:0) (periplasm), no gene assigned.
- 1-Acyl-sn-glycero-3-phosphoglycerol (n-C16:0) + H2O => Hexadecanoate (n-C16:0) + H+ + Glycerophosphoglycerol in the periplasm. Lysophospholipase L1 (2-acylglycerophosphoglycerol, n-C16:0) (periplasm), no gene assigned.
- 2 Phosphatidylglycerol (dihexadec-9-enoyl, n-C16:1) <=> Cardiolipin (tetrahexadec-9-enoyl, n-C16:1) + Glycerol in the periplasm. Cardiolipin synthase (periplasmic, n-C16:1), no gene assigned.
- Cardiolipin (tetrahexadec-9-enoyl, n-C16:1) + H2O => Phosphatidylglycerol (dihexadec-9-enoyl, n-C16:1) + 1,2-dihexadec-9-enoyl-sn-glycerol 3-phosphate + H+ in the periplasm. Cardiolipin hydrolase (periplasm, n-C16:1), no gene assigned.
- H2O + 1,2-dihexadec-9-enoyl-sn-glycerol 3-phosphate => Phosphate + 1,2-Diacyl-sn-glycerol (dihexadec-9-enoyl, n-C16:1) in the periplasm. Phosphatidate phosphatase (periplasmic, n-C16:1), no gene assigned.
- H2O + 1,2-dihexadec-9-enoyl-sn-glycerol 3-phosphate => Hexadecenoate (n-C16:1) + 2-hexadec-9-enoyl-sn-glycerol 3-phosphate in the periplasm. Phospholipase A1 (phosphatidate, n-C16:1) (periplasm), no gene assigned.
- H2O + 1,2-dihexadec-9-enoyl-sn-glycerol 3-phosphate => 1-hexadec-9-enoyl-sn-glycerol 3-phosphate + Hexadecenoate (n-C16:1) + H+ in the periplasm. Phospholipase A2 (phosphatidate, n-C16:1) (periplasm), no gene assigned.
- 1-hexadec-9-enoyl-sn-glycerol 3-phosphate + H2O => Glycerol 3-phosphate + Hexadecenoate (n-C16:1) + H+ in the periplasm. Lysophospholipase L1 (2-acylglycerophosphotidate, n-C16:1) (periplasm), no gene assigned.
- H2O + Phosphatidylglycerol (dihexadec-9-enoyl, n-C16:1) => 2-Acyl-sn-glycero-3-phosphoglycerol (n-C16:1) + Hexadecenoate (n-C16:1) + H+ in the periplasm. Phospholipase A1 (phosphatidylglycerol, n-C16:1) (periplasm), no gene assigned.
- H2O + Phosphatidylglycerol (dihexadec-9-enoyl, n-C16:1) => 1-Acyl-sn-glycero-3-phosphoglycerol (n-C16:1) + Hexadecenoate (n-C16:1) + H+ in the periplasm. Phospholipase A2 (phosphatidylglycerol, n-C16:1) (periplasm), no gene assigned.
- 1-Acyl-sn-glycero-3-phosphoglycerol (n-C16:1) + H2O => Hexadecenoate (n-C16:1) + H+ + Glycerophosphoglycerol in the periplasm. Lysophospholipase L1 (2-acylglycerophosphoglycerol, n-C16:1) (periplasm), no gene assigned.
- 2 Phosphatidylglycerol (dioctadecanoyl, n-C18:0) <=> Glycerol + Cardiolipin (tetraoctadecanoyl, n-C18:0) in the periplasm. Cardiolipin synthase (periplasmic, n-C18:0), no gene assigned.
- Cardiolipin (tetraoctadecanoyl, n-C18:0) + H2O => Phosphatidylglycerol (dioctadecanoyl, n-C18:0) + 1,2-dioctadecanoyl-sn-glycerol 3-phosphate + H+ in the periplasm. Cardiolipin hydrolase (periplasm, n-C18:0), no gene assigned.
- H2O + 1,2-dioctadecanoyl-sn-glycerol 3-phosphate => Phosphate + 1,2-Diacyl-sn-glycerol (dioctadecanoyl, n-C18:0) in the periplasm. Phosphatidate phosphatase (periplasmic, n-C18:0), no gene assigned.
- H2O + 1,2-dioctadecanoyl-sn-glycerol 3-phosphate => 2-octadecanoyl-sn-glycerol 3-phosphate + Octadecanoate (n-C18:0) in the periplasm. Phospholipase A1 (phosphatidate, n-C18:0) (periplasm) (EC 3.1.1.32), no gene assigned.
- H2O + 1,2-dioctadecanoyl-sn-glycerol 3-phosphate => 1-octadecanoyl-sn-glycerol 3-phosphate + Octadecanoate (n-C18:0) + H+ in the periplasm. Phospholipase A2 (phosphatidate, n-C18:0) (periplasm) (EC 3.1.1.4), no gene assigned.
- 1-octadecanoyl-sn-glycerol 3-phosphate + H2O => Glycerol 3-phosphate + Octadecanoate (n-C18:0) + H+ in the periplasm. Lysophospholipase L1 (2-acylglycerophosphotidate, n-C18:0) (periplasm) (EC 3.1.1.5), no gene assigned.
- H2O + Phosphatidylglycerol (dioctadecanoyl, n-C18:0) => 2-Acyl-sn-glycero-3-phosphoglycerol (n-C18:0) + Octadecanoate (n-C18:0) + H+ in the periplasm. Phospholipase A1 (phosphatidylglycerol, n-C18:0) (periplasm), no gene assigned.
- H2O + Phosphatidylglycerol (dioctadecanoyl, n-C18:0) => 1-Acyl-sn-glycero-3-phosphoglycerol (n-C18:0) + Octadecanoate (n-C18:0) + H+ in the periplasm. Phospholipase A2 (phosphatidylglycerol, n-C18:0) (periplasm), no gene assigned.
- H2O + Phosphatidylglycerophosphate (ditetradec-7-enoyl, n-C14:1) => Phosphatidylglycerol (ditetradec-7-enoyl, n-C14:1) + Phosphate in the periplasm. Phosphatidylglycerol phosphate phosphatase (periplasm, n-C14:1), no gene assigned.
- H2O + Phosphatidylglycerophosphate (dihexadecanoyl, n-C16:0) => Phosphate + Phosphatidylglycerol (dihexadecanoyl, n-C16:0) in the periplasm. Phosphatidylglycerol phosphate phosphatase (periplasm, n-C16:0) (EC 3.1.3.27), no gene assigned.
- H2O + Phosphatidylglycerophosphate (dihexadec-9-enoyl, n-C16:1) => Phosphatidylglycerol (dihexadec-9-enoyl, n-C16:1) + Phosphate in the periplasm. Phosphatidylglycerol phosphate phosphatase (periplasm, n-C16:1) (EC 3.1.3.27), no gene assigned.
- H2O + Phosphatidylglycerophosphate (dioctadecanoyl, n-C18:0) => Phosphate + Phosphatidylglycerol (dioctadecanoyl, n-C18:0) in the periplasm. Phosphatidylglycerol phosphate phosphatase (periplasm, n-C18:0) (EC 3.1.3.27), no gene assigned.
- H2O + Phosphatidylethanolamine (didodecanoyl, n-C12:0) => Dodecanoate (n-C12:0) + 2-Acyl-sn-glycero-3-phosphoethanolamine (n-C12:0) + H+ in the periplasm. Phospholipase A1 (phosphatidylethanolamine, n-C12:0) (periplasm), no gene assigned.
- H2O + Phosphatidylethanolamine (ditetradecanoyl, n-C14:0) => Tetradecanoate (n-C14:0) + 2-Acyl-sn-glycero-3-phosphoethanolamine (n-C14:0) + H+ in the periplasm. Phospholipase A1 (phosphatidylethanolamine, n-C14:0) (periplasm), no gene assigned.
- H2O + Phosphatidylethanolamine (ditetradec-7-enoyl, n-C14:1) => Tetradecenoate (n-C14:1) + 2-Acyl-sn-glycero-3-phosphoethanolamine (n-C14:1) + H+ in the periplasm. Phospholipase A1 (phosphatidylethanolamine, n-C14:1) (periplasm), no gene assigned.
- H2O + Phosphatidylethanolamine (dihexadec-9enoyl, n-C16:1) => 2-Acyl-sn-glycero-3-phosphoethanolamine (n-C16:1) + Hexadecenoate (n-C16:1) + H+ in the periplasm. Phospholipase A1 (phosphatidylethanolamine, n-C16:1) (periplasm), no gene assigned.
- H2O + Phosphatidylethanolamine (dioctadecanoyl, n-C18:0) => 2-Acyl-sn-glycero-3-phosphoethanolamine (n-C18:0) + Octadecanoate (n-C18:0) + H+ in the periplasm. Phospholipase A1 (phosphatidylethanolamine, n-C18:0) (periplasm) (EC 3.1.1.32), no gene assigned.
- H2O + Phosphatidylethanolamine (dioctadec-11-enoyl, n-C18:1) => Octadecenoate (n-C18:1) + 2-Acyl-sn-glycero-3-phosphoethanolamine (n-C18:1) + H+ in the periplasm. Phospholipase A1 (phosphatidylethanolamine, n-C18:1) (periplasm), no gene assigned.
- H2O + Phosphatidylethanolamine (didodecanoyl, n-C12:0) => Dodecanoate (n-C12:0) + 1-Acyl-sn-glycero-3-phosphoethanolamine (n-C12:0) + H+ in the periplasm. Phospholipase A2 (phosphatidylethanolamine, n-C12:0) (periplasm), no gene assigned.
- 1-Acyl-sn-glycero-3-phosphoethanolamine (n-C12:0) + H2O => Dodecanoate (n-C12:0) + H+ + Sn-Glycero-3-phosphoethanolamine in the periplasm. Lysophospholipase L1 (2-acylglycerophosphoethanolamine, n-C12:0) (periplasm), no gene assigned.
- H2O + Phosphatidylethanolamine (ditetradecanoyl, n-C14:0) => Tetradecanoate (n-C14:0) + 1-Acyl-sn-glycero-3-phosphoethanolamine (n-C14:0) + H+ in the periplasm. Phospholipase A2 (phosphatidylethanolamine, n-C14:0) (periplasm), no gene assigned.
- 1-Acyl-sn-glycero-3-phosphoethanolamine (n-C14:0) + H2O => Tetradecanoate (n-C14:0) + H+ + Sn-Glycero-3-phosphoethanolamine in the periplasm. Lysophospholipase L1 (2-acylglycerophosphoethanolamine, n-C14:0) (periplasm), no gene assigned.
- H2O + Phosphatidylethanolamine (ditetradec-7-enoyl, n-C14:1) => 1-Acyl-sn-glycero-3-phosphoethanolamine (n-C14:1) + Tetradecenoate (n-C14:1) + H+ in the periplasm. Phospholipase A2 (phosphatidylethanolamine, n-C14:1) (periplasm), no gene assigned.
- 1-Acyl-sn-glycero-3-phosphoethanolamine (n-C14:1) + H2O => Tetradecenoate (n-C14:1) + H+ + Sn-Glycero-3-phosphoethanolamine in the periplasm. Lysophospholipase L1 (2-acylglycerophosphoethanolamine, n-C14:1) (periplasm), no gene assigned.
- H2O + Phosphatidylethanolamine (dihexadecanoyl, n-C16:0) => Hexadecanoate (n-C16:0) + 1-Acyl-sn-glycero-3-phosphoethanolamine (n-C16:0) + H+ in the periplasm. Phospholipase A2 (phosphatidylethanolamine, n-C16:0) (periplasm), no gene assigned.
- H2O + Phosphatidylethanolamine (dihexadec-9enoyl, n-C16:1) => 1-Acyl-sn-glycero-3-phosphoethanolamine (n-C16:1) + Hexadecenoate (n-C16:1) + H+ in the periplasm. Phospholipase A2 (phosphatidylethanolamine, n-C16:1) (periplasm), no gene assigned.
- H+ + Phosphatidylserine (didodecanoyl, n-C12:0) => CO2 + Phosphatidylethanolamine (didodecanoyl, n-C12:0) in the cytosol. Phosphatidylserine decarboxylase (n-C12:0) (EC 4.1.1.65), no gene assigned.